Cysteine and methionine metabolism in Gardnerella vaginalis
Subsystem of 2702.337 (emmamglass/bacterialvaginosis_interactions), a genome-scale metabolic model of Gardnerella vaginalis. It holds 15 reactions and 17 genes.
The model file names no subsystems; reactions are grouped by the subsystem or pathway that their identifiers have in BiGG, VMH, KEGG or MetaCyc, so a group may be only a fragment of its pathway.
Gene identifiers with a prefix, such as gvg:HMPREF0421_20379, appear to be sequence matches in KEGG and can belong to other species.

1. 5'-methylthioadenosine nucleosidase, EC 3.2.2.16, 3.2.2.9
   5-Methylthioadenosine + H2O <=> 5-Methylthio-D-ribose + Adenine  (cytosol)
   Genes: gvg:HMPREF0421_20379 or gvh:HMPREF9231_1204

2. S-Adenosyl-L-homocysteine homocysteinylribohydrolase, EC 3.2.2.9
   H2O + S-Adenosyl-homocysteine <=> S-Ribosylhomocysteine + Adenine  (cytosol)
   Genes: gvg:HMPREF0421_20379 or gvh:HMPREF9231_1204

3. S-(5-deoxy-D-ribos-5-yl)-L-homocysteine homocysteine-lyase[(4S)-4,5-dihydroxypentan-2,3-dione-forming], EC 4.4.1.21
   S-Ribosylhomocysteine => N-(3-Oxododecanoyl)homoserine lactone + Homocysteine  (cytosol)
   Genes: gvg:HMPREF0421_20913

4. 5-Methyltetrahydropteroyltriglutamate---Homocysteine S-Methyltransferase, EC 2.1.1.14
   Homocysteine + 5-Methyltetrahydropteroyltri-L-glutamate => Tetrahydropteroyltri-L-glutamate + L-Methionine  (cytosol)
   Genes: gvh:HMPREF9231_0819

5. Methionine Adenosyltransferase, EC 2.5.1.6
   H2O + ATP + L-Methionine => Phosphate + PPi + S-Adenosyl-L-methionine + H+  (cytosol)
   Genes: gvh:HMPREF9231_0802

6. DNA (cytosine-5-)-methyltransferase, EC 2.1.1.37
   DNA cytosine + S-Adenosyl-L-methionine <=> DNA 5-methylcytosine + S-Adenosyl-homocysteine + H+  (cytosol)
   Genes: gva:HMPREF0424_0082 or plh:VT85_23895

7. ADENOSYLHOMOCYSTEINASE-RXN, EC 3.3.1.1
   H2O + S-Adenosyl-homocysteine <=> Homocysteine + Adenosine  (cytosol)
   Genes: gvh:HMPREF9231_1173

8. 5-Methyltetrahydrofolate:L-homocysteine S-methyltransferase, EC 2.1.1.13
   Homocysteine + 5-Methyltetrahydrofolate <=> L-Methionine + Tetrahydrofolate  (cytosol)
   Genes: daa:AKL17_2636

9. L-Serine hydro-lyase (deaminating), EC 4.3.1.17
   L-Serine <=> Dehydroalanine + H2O  (cytosol)
   Genes: gvh:HMPREF9231_1100

10. Serine Acetyltransferase, EC 2.3.1.30
   Acetyl-CoA + L-Serine <=> O-Acetyl-L-serine + CoA  (cytosol)
   Genes: mpl:Mpal_1220 or gvh:HMPREF9231_0552

11. Cysteine Synthase, EC 2.5.1.47, 2.5.1.65
   H2S + O-Acetyl-L-serine => Acetate + L-Cysteine  (cytosol)
   Genes: pfla:Pflav_073950 or gvg:HMPREF0421_21031

12. CGT, EC 2.6.1.1, 2.6.1.3
   L-Glutamate + Mercaptopyruvate <=> 2-Oxoglutarate + L-Cysteine  (cytosol)
   Genes: gvg:HMPREF0421_20325

13. L-Cysteate:2-oxoglutarate aminotransferase, EC 2.6.1.1
   L-Cysteate + 2-Oxoglutarate <=> 3-Sulfopyruvate + L-Glutamate  (cytosol)
   Genes: gvg:HMPREF0421_20325

14. 3-Sulfino-L-Alanine:2-Oxoglutarate Aminotransferase, EC 2.6.1.1
   3-Sulfinoalanine + 2-Oxoglutarate <=> 3-Sulfinopyruvate + L-Glutamate  (cytosol)
   Genes: gvg:HMPREF0421_20325

15. 3-Mercaptolactate:NAD+ oxidoreductase, EC 1.1.1.27
   3-Mercaptolactate + NAD <=> Mercaptopyruvate + NADH + H+  (cytosol)
   Genes: gvg:HMPREF0421_20527 or gva:HMPREF0424_0663